One subsystem of 626523.3 (emmamglass/ProbioticsAndWomensHealth), a genome-scale metabolic model of Shuttleworthella satelles DSM 14600: 14 reactions and 9 genes.
The model file names no subsystems; reactions are grouped by the subsystem or pathway that their identifiers have in BiGG, VMH, KEGG or MetaCyc, so a group may be only a fragment of its pathway.
Gene identifiers with a prefix, such as aft:BBF96_06615, appear to be sequence matches in KEGG and can belong to other species.

reaction | equation | compartment | EC | gene rule | PMID
5-Formyltetrahydrofolate Cyclo-Ligase | 5-Formyltetrahydrofolate + ATP => ADP + Phosphate + 5-10-Methenyltetrahydrofolate | cytosol | 6.3.3.2 | aft:BBF96_06615 | -
Methenyltetrahydrofolate Cyclohydrolase | 10-Formyltetrahydrofolate + H+ <=> 5-10-Methenyltetrahydrofolate + H2O | cytosol | 3.5.4.9 | cpy:Cphy_2456 | -
Methylenetetrahydrofolate Dehydrogenase (Nadp+) | NADPH + 5-10-Methenyltetrahydrofolate <=> 5-10-Methylenetetrahydrofolate + NADP | cytosol | 1.5.1.5 | cpy:Cphy_2456 | -
5-Methyltetrahydrofolate:Nad+ Oxidoreductase | NADH + H+ + 5-10-Methylenetetrahydrofolate <=> NAD + 5-Methyltetrahydrofolate | cytosol | 1.5.1.20 | bbar:RHAL1_02630 or hhl:Halha_1311 | -
5,10-methylenetetrahydrofolate reductase (FADH)-(NADP) | NADPH + H+ + 5-10-Methylenetetrahydrofolate <=> NADP + 5-Methyltetrahydrofolate | cytosol | 1.5.1.20 | bbar:RHAL1_02630 or hhl:Halha_1311 | -
N2-Formyl-N1-(5-phospho-D-ribosyl)glycinamide formyltransferase | 2 H+ + Tetrahydrofolate + N-Formyl-GAR <=> H2O + 5-10-Methenyltetrahydrofolate + GAR | cytosol | 2.1.2.2 | bpb:bpr_I0869 | -
Formate--Tetrahydrofolate Ligase | ATP + Formate + Tetrahydrofolate <=> ADP + Phosphate + 10-Formyltetrahydrofolate | cytosol | 6.3.4.3 | ert:EUR_16210 | -
10-Formyltetrahydrofolate:L-methionyl-tRNA N-formyltransferase | L-Methionyl-tRNA + 10-Formyltetrahydrofolate <=> N-Formylmethionyl-tRNA + H+ + Tetrahydrofolate | cytosol | 2.1.2.9 | tmr:Tmar_0918 or pxv:FXF36_01670 | -
5,6,7,8-Tetrahydrofolate:Nadp+ Oxidoreductase | Folate + 2 NADPH + 2 H+ <=> 2 NADP + Tetrahydrofolate | cytosol | 1.5.1.3 | cls:CXIVA_16490 | -
5,6,7,8-tetrahydrofolate:NADP+ oxidoreductase | NADP + Tetrahydrofolate <=> NADPH + H+ + Dihydrofolate | cytosol | 1.5.1.3 | cls:CXIVA_16490 | -
Dihydrofolate:NAD+ oxidoreductase | NAD + Dihydrofolate <=> NADH + H+ + Folate | cytosol | 1.5.1.3 | cls:CXIVA_16490 | -
5,6,7,8-Tetrahydrofolate:NAD+ oxidoreductase | 2 NAD + Tetrahydrofolate <=> 2 NADH + 2 H+ + Folate | cytosol | 1.5.1.3 | cls:CXIVA_16490 | -
Dihydrofolate:NADP+ oxidoreductase | NADP + Dihydrofolate <=> NADPH + H+ + Folate | cytosol | 1.5.1.3 | cls:CXIVA_16490 | -
5,6,7,8-Tetrahydrofolate:NAD+ oxidoreductase | NADH + H+ + Dihydrofolate <=> NAD + Tetrahydrofolate | cytosol | 1.5.1.3 | cls:CXIVA_16490 | -

Genes: cpy:Cphy_2456, ert:EUR_16210, bpb:bpr_I0869, cls:CXIVA_16490, bbar:RHAL1_02630, hhl:Halha_1311, aft:BBF96_06615, tmr:Tmar_0918, pxv:FXF36_01670

Subsystem: One carbon pool by folate